One subsystem of GCF_964252155.1 (pascalaldo/bigg_models_data), a genome-scale metabolic model of an organism or community that the file does not name: 27 reactions and 19 genes.
The model file names no subsystems; reactions are grouped by the subsystem or pathway that their identifiers have in BiGG, VMH, KEGG or MetaCyc, so a group may be only a fragment of its pathway.

- Calcium [cytosol] + Sodium [periplasm] <=> Calcium [periplasm] + Sodium [cytosol]. Calcium / sodium antiporter (1:1), encoded by CLOINNGCF_964252155_16630.
- Cadmium [periplasm] => Cadmium [cytosol]. Cadmium (+2) transport in via permease (no H+), encoded by CLOINNGCF_964252155_05640.
- Coprogen unloaded (no Fe(III)) + Iron (Fe3+) => Coprogen in the extracellular space. Coprogen Fe-loading reaction (spontaneaous), spontaneous (no gene).
- ATP [cytosol] + Fe2+ [periplasm] + H2O [cytosol] => ADP [cytosol] + Fe2+ [cytosol] + H+ [cytosol] + Phosphate [cytosol]. Iron (II) transport via ABC system (periplasm), encoded by CLOINNGCF_964252155_06470 or CLOINNGCF_964252155_10700.
- Fe2+ [periplasm] => Fe2+ [cytosol]. Iron (+2) transport in via permease (no H+), encoded by CLOINNGCF_964252155_05640.
- Iron (Fe3+) + Fe(III)hydoxamate, unloaded => Fe(III)hydroxamate in the extracellular space. Fe(III) hydroxamate Fe-loading reaction (spontaneaous), spontaneous (no gene).
- 4 Fe2+ + 4 H+ + O2 => 4 Iron (Fe3+) + 2 H2O in the periplasm. Ferroxidase (EC 1.16.3.1), no gene assigned.
- ATP [cytosol] + Iron (Fe3+) [periplasm] + H2O [cytosol] => ADP [cytosol] + Iron (Fe3+) [cytosol] + H+ [cytosol] + Phosphate [cytosol]. Iron (III) transport via ABC system (periplasm to cytoplasm) (EC 3.6.3.30), encoded by CLOINNGCF_964252155_05875.
- Hydrogen sulfide + 2 O2 => 2 H+ + Sulfate in the cytosol. Hydrogen sulfide oxidation, spontaneous (no gene).
- ATP [cytosol] + H2O [cytosol] + Magnesium [periplasm] => ADP [cytosol] + H+ [cytosol] + Magnesium [cytosol] + Phosphate [cytosol]. Magnesium (Mg+2) ABC transporter (ubtake, periplasm) (EC 3.6.3.2), encoded by CLOINNGCF_964252155_09910.
- Manganese [periplasm] => Manganese [cytosol]. Manganese transport in via permease (no H+), encoded by CLOINNGCF_964252155_05640.
- ATP [cytosol] + H2O [cytosol] + Manganese [periplasm] => ADP [cytosol] + H+ [cytosol] + Manganese [cytosol] + Phosphate [cytosol]. Manganese Mn2 transport via ABC system periplasm (EC 3.6.3.35), encoded by CLOINNGCF_964252155_07520.
- Ammonium [periplasm] <=> Ammonium [cytosol]. Ammonia reversible transport (periplasm), spontaneous (no gene).
- O2 [periplasm] <=> O2 [cytosol]. O2 transport via diffusion (periplasm), spontaneous (no gene).
- ATP [cytosol] + H2O [cytosol] + Phosphate [periplasm] => ADP [cytosol] + H+ [cytosol] + 2 Phosphate [cytosol]. Phosphate transport via ABC system (uptake, periplasm) (EC 3.6.3.27), encoded by CLOINNGCF_964252155_14390.
- ATP [cytosol] + H2O [cytosol] + Selenate [periplasm] => ADP [cytosol] + H+ [cytosol] + Phosphate [cytosol] + Selenate [cytosol]. Selenatenate transport via ABC system (periplasm), encoded by CLOINNGCF_964252155_05875 or CLOINNGCF_964252155_08335 or CLOINNGCF_964252155_09045.
- Menaquinol 8 + Selenate => H2O + Menaquinone 8 + Selenite in the cytosol. Selenate reductase, encoded by CLOINNGCF_964252155_07330.
- 2 H+ [periplasm] + Selenate [periplasm] => 2 H+ [cytosol] + Selenate [cytosol]. Selenate transport via proton symport (periplasm), encoded by CLOINNGCF_964252155_03265 or CLOINNGCF_964252155_05875.
- ATP [cytosol] + Co2+ [cytosol] + H2O [cytosol] => ADP [cytosol] + Co2+ [periplasm] + H+ [cytosol] + Phosphate [cytosol]. Cobalt (Co+2) ABC transporter (periplasm), encoded by CLOINNGCF_964252155_19140.
- Co2+ [periplasm] => Co2+ [cytosol]. Cobalt transport in via permease (no H+), encoded by CLOINNGCF_964252155_05640.
- ATP [cytosol] + Co2+ [periplasm] + H2O [cytosol] => ADP [cytosol] + Co2+ [cytosol] + H+ [cytosol] + Phosphate [cytosol]. Cobalt II transport via ABC system periplasm I, encoded by CLOINNGCF_964252155_19140.
- ATP [cytosol] + H2O [cytosol] + Potassium [periplasm] => ADP [cytosol] + H+ [cytosol] + Potassium [cytosol] + Phosphate [cytosol]. Potassium ABC transporter (periplasm) (EC 3.6.3.10, 3.6.3.12), encoded by CLOINNGCF_964252155_10250 or CLOINNGCF_964252155_10295 or (CLOINNGCF_964252155_10295 and CLOINNGCF_964252155_10300).
- H+ [periplasm] + Potassium [cytosol] => H+ [cytosol] + Potassium [periplasm]. Potassium transport out via proton antiport (periplasm), encoded by CLOINNGCF_964252155_06265.
- ATP [cytosol] + H2O [cytosol] + Zinc [cytosol] => ADP [cytosol] + H+ [cytosol] + Phosphate [cytosol] + Zinc [periplasm]. Zinc (Zn+2) ABC transporter, efflux (periplasm) (EC 3.6.3.5), encoded by CLOINNGCF_964252155_14980.
- Zinc [periplasm] => Zinc [cytosol]. Zinc transport in via permease (no H+), encoded by CLOINNGCF_964252155_05640.
- ATP [cytosol] + H2O [cytosol] + Zinc [periplasm] => ADP [cytosol] + H+ [cytosol] + Phosphate [cytosol] + Zinc [cytosol]. Zinc (Zn+2) transport via ABC system (periplasm) (EC 3.6.3.5), encoded by CLOINNGCF_964252155_05510 or CLOINNGCF_964252155_07520.
Boundary reactions, extracellular space, both ways: Selenite.

Genes: CLOINNGCF_964252155_16630, CLOINNGCF_964252155_05640, CLOINNGCF_964252155_19140, CLOINNGCF_964252155_06470, CLOINNGCF_964252155_10700, CLOINNGCF_964252155_05875, CLOINNGCF_964252155_10250, CLOINNGCF_964252155_10295, CLOINNGCF_964252155_10300, CLOINNGCF_964252155_06265, CLOINNGCF_964252155_09910, CLOINNGCF_964252155_07520, CLOINNGCF_964252155_14390, CLOINNGCF_964252155_07330, CLOINNGCF_964252155_08335, CLOINNGCF_964252155_09045, CLOINNGCF_964252155_03265, CLOINNGCF_964252155_14980, CLOINNGCF_964252155_05510

Subsystem: Inorganic Ion Transport and Metabolism